Phosphatidylinositol signaling system in Saccharomyces cerevisiae S288C
Subsystem of The Consensus Genome-Scale Metabolic Model of Yeast (hongzhonglu/digital_cell_course), a genome-scale metabolic model of Saccharomyces cerevisiae S288C. It holds 4 reactions and 1 gene.

1. 4PP-IP5 pyrophosphorylation to 4,5-PP2-IP4 (r_0074), EC 2.7.4.21
   4-diphospho-1D-myo-inositol pentakisphosphate + ATP + H+ => 4,5-bis(diphospho)-1D-myo-inositol tetrakisphosphate + ADP  (cytoplasm)
   Genes: KCS1
   Evidence: PMID 17412958
   Note: model.S(601,57) curated (PR #222) | model.S(610,57) curated (PR #222)

2. 5-diphosphoinositol-1,2,3,4,6-pentakisphosphate synthase (r_0083), EC 2.7.4.21
   ATP + myo-inositol hexakisphosphate => 5-diphospho-1D-myo-inositol pentakisphosphate + ADP  (cytoplasm)
   Genes: KCS1
   Evidence: PMID 11956213
   KEGG R09087; MetaNetX MNXR101584
   Note: model.S(601,66) curated (PR #222)

3. 6PP-IP5 pyrophosphorylation to 5,6-PP2-IP4 (r_0093), EC 2.7.4.21
   6-diphospho-1D-myo-inositol pentakisphosphate + ATP + H+ => 5,6-bis(diphospho)-1D-myo-inositol tetrakisphosphate + ADP  (cytoplasm)
   Genes: KCS1
   Evidence: PMID 17412958
   Note: alternative MetaNetX ID MNXR112453 (PR #220) | alternative KEGG ID R08964 (PR #220) | model.S(601,76) curated (PR #222) | model.S(610,76) curated (PR #222)

4. diphosphoinositol-1,3,4,6-tetrakisphosphate synthase (r_0358), EC 2.7.4.21
   ATP + 2 H+ + myo-inositol 1,3,4,5,6-pentakisphosphate + 2 phosphate => 5,6-bis(diphospho)-1D-myo-inositol tetrakisphosphate + ADP + 2 H2O  (cytoplasm)
   Genes: KCS1
   Evidence: PMID 11956213
   Note: model.S(601,315) curated (PR #222)